L-alanine biosynthesis I in an organism or community that the file does not name
Subsystem of SGB_006 (petemeng/metagenomics-best-practices), a genome-scale metabolic model of an organism or community that the file does not name. It holds 3 reactions and 3 genes.

1. L-Leucine:2-oxoglutarate aminotransferase (rxn00806_c0), EC 2.6.1.6, 2.6.1.42
   2-Oxoglutarate + L-Leucine <=> L-Glutamate + 4MOP  (cytosol)
   Genes: SGB_006__k141_12760_2 or SGB_006__k141_36432_2 or SGB_006__k141_54292_2

2. L-Valine:2-oxoglutarate aminotransferase (rxn00903_c0), EC 2.6.1.6, 2.6.1.42
   2-Oxoglutarate + L-Valine <=> L-Glutamate + 3-Methyl-2-oxobutanoate  (cytosol)
   Genes: SGB_006__k141_12760_2 or SGB_006__k141_36432_2 or SGB_006__k141_54292_2

3. L-Isoleucine:2-oxoglutarate aminotransferase (rxn01575_c0), EC 2.6.1.6, 2.6.1.42
   2-Oxoglutarate + L-Isoleucine <=> L-Glutamate + 3MOP  (cytosol)
   Genes: SGB_006__k141_12760_2 or SGB_006__k141_36432_2 or SGB_006__k141_54292_2